One subsystem of bin17.mdl (vicru93/Community-scale-metabolic-modelling-in-AD), a genome-scale metabolic model of an organism or community that the file does not name: 4 reactions and 5 genes.
The model file names no subsystems; reactions are grouped by the subsystem or pathway that their identifiers have in BiGG, VMH, KEGG or MetaCyc, so a group may be only a fragment of its pathway.

- NADH + H+ + Menaquinone 8 → NAD + Menaquinol 8 in the cytosol. NADH dehydrogenase (menaquinone-8 & 0 protons) (EC 1.6.5.3), encoded by bin17.fa_assembly.RAST.CDS.331_mRNA and bin17.fa_assembly.RAST.CDS.1242 and bin17.fa_assembly.RAST.CDS.331.
- NADH + H+ + 2-Demethylmenaquinone 8 → NAD + 2-Demethylmenaquinol 8 in the cytosol. quinone reductase (EC 1.6.5.2, 1.6.5.3), encoded by bin17.fa_assembly.RAST.CDS.331_mRNA and bin17.fa_assembly.RAST.CDS.1242 and bin17.fa_assembly.RAST.CDS.331.
- L-Lactate + Ubiquinone-8 → Pyruvate + Ubiquinol-8 in the cytosol. lactate oxidation (EC 1.1.2.3), encoded by bin17.fa_assembly.RAST.CDS.1747 and bin17.fa_assembly.RAST.CDS.1747_mRNA.
- L-Lactate + Menaquinone 8 → Pyruvate + Menaquinol 8 in the cytosol. L-Lactate dehydrogenase (menaquinone) (EC 1.1.2.3), encoded by bin17.fa_assembly.RAST.CDS.1747 and bin17.fa_assembly.RAST.CDS.1747_mRNA.

Genes: bin17.fa_assembly.RAST.CDS.331_mRNA, bin17.fa_assembly.RAST.CDS.1242, bin17.fa_assembly.RAST.CDS.331, bin17.fa_assembly.RAST.CDS.1747, bin17.fa_assembly.RAST.CDS.1747_mRNA

Subsystem: Oxidative Phosphorylation